One subsystem of E. coli iJR904 (bioasp/meneco-pp), a genome-scale metabolic model of an organism or community that the file does not name: 6 reactions.
The model file names no subsystems; reactions are grouped by the subsystem or pathway that their identifiers have in BiGG, VMH, KEGG or MetaCyc, so a group may be only a fragment of its pathway.

- Adenosine 5'-phosphosulfate + ATP C10H12N5O13P3 → ADP C10H12N5O10P2 + H+ + 3'-Phosphoadenylyl sulfate in the cytosol. Adenylyl-sulfate kinase (EC 2.7.1.25), no gene assigned.
- H2O + Adenosine 3',5'-bisphosphate → Phosphate + AMP C10H12N5O7P in the cytosol. 3',5'-bisphosphate nucleotidase (EC 3.1.3.7, 3.1.3.97), no gene assigned.
- Acetyl-CoA + ser-L ⇌ O-Acetyl-L-serine + Coenzyme A in the cytosol. Serine O-acetyltransferase (EC 2.3.1.30), no gene assigned.
- O-Acetyl-L-serine + Hydrogen sulfide → Acetate + H+ + cys-L in the cytosol. Cysteine synthase (EC 2.5.1.47, 2.5.1.65), no gene assigned.
- cys-L + H2O → Pyruvate + Hydrogen sulfide + Ammonium in the cytosol. Cysteine Desulfhydrase (EC 4.4.1.1, 4.4.1.28, 4.4.1.8), no gene assigned.
- 3 H2O + Hydrogen sulfide + 3 Nicotinamide adenine dinucleotide phosphate ⇌ Sulfite + 5 H+ + 3 Nicotinamide adenine dinucleotide phosphate - reduced in the cytosol. Sulfite reductase (NADPH2) (EC 1.8.1.2), no gene assigned.

Subsystem: Cysteine Metabolism